Cardiolipin Biosynthesis CL(10:0/14:1(11Z)/16:0/20:1(11Z)) (SMP0003527, PW004325)

Organism: Saccharomyces cerevisiae
Category: Metabolite Pathway / Metabolic

Steps:
1. Hydrogen Ion + Glycerone phosphate + NADPH => NADP + Glycerol 3-phosphate
2. (2E)-Hexadecenoyl-CoA + Glycerol 3-phosphate => Coenzyme A + 1-palmitoylglycerol 3-phosphate; catalyst: Glycerol-3-phosphate O-acyltransferase (GPT2, SCT1)
3. Palmityl-CoA + 1-palmitoylglycerol 3-phosphate => Coenzyme A + PA(10:0/14:1(11Z)); catalyst: oleoyl-CoA: lysophosphatidate acyltransferase (LOA1, ALE1, TGL4, SLC1, TGL5)
4. Transport: PA(10:0/14:1(11Z)) [Endoplasmic Reticulum] => PA(10:0/14:1(11Z)) [Mitochondrial Outer Membrane]; transporter: ERMES COMPLEX (MMM1, MDM12, MDM10, MDM34)
5. Transport: PA(10:0/14:1(11Z)) [Mitochondrial Outer Membrane] => PA(10:0/14:1(11Z)) [Inner Membrane]; transporter: Ups1/Mdm35p heterodimer (UPS1, MDM35)
6. Cytidine triphosphate + Hydrogen Ion + PA(10:0/14:1(11Z)) => CDP-DG(10:0/14:1(11Z)) + Pyrophosphate; catalyst: Phosphatidate cytidylyltransferase (CDS1, TAM41); EC 2.7.7.41
7. CDP-DG(10:0/14:1(11Z)) + Glycerol 3-phosphate => Cytidine monophosphate + PGP(16:0/16:0) + Hydrogen Ion; catalyst: CDP-diacylglycerol--glycerol-3-phosphate 3-phosphatidyltransferase (PGS1); EC 2.7.8.5
8. Water + PGP(16:0/16:0) => PG(16:0/16:0) + Phosphate; catalyst: Phosphatidylglycerophosphatase GEP4, mitochondrial (GEP4); EC 3.1.3.27
9. PG(16:0/16:0) + CDP-DG(16:0/20:1(11Z)) => Cytidine monophosphate + Hydrogen Ion + CL(10:0/14:1(11Z)/16:0/20:1(11Z)); catalyst: Cardiolipin synthase (CMP-forming) (CRD1); EC 2.7.8.41
10. CL(10:0/14:1(11Z)/16:0/20:1(11Z)) => CL(10:0/14:1(11Z)/16:0/20:1(11Z)) (the change is not specified)
11. CL(10:0/14:1(11Z)/16:0/20:1(11Z)) => 1-MLCL(0:0/16:0/16:0/16:0); catalyst: lipase Cldp1 (CENPK1137D_3078)
12. 1-MLCL(0:0/16:0/16:0/16:0) => 2-MLCL(16:0/16:0/16:0/0:0)
13. 2-MLCL(16:0/16:0/16:0/0:0) => 2-MLCL(16:0/16:0/16:0/0:0) (the change is not specified)
14. 2-MLCL(16:0/16:0/16:0/0:0) => CL(10:0/14:1(11Z)/16:0/20:1(11Z)); catalyst: transacylase Taz1p (CENPK1137D_1833)

Proteins:
Glycerol-3-phosphate O-acyltransferase 2 (GPT2, P36148); Glycerol-3-phosphate O-acyltransferase 1 (SCT1, P32784); acyl-CoA:lyso-phospholipid acyltransferase (ALE1, Q08548); Probable 1-acyl-sn-glycerol-3-phosphate acyltransferase (SLC1, P33333); Lipase 4 (TGL4, P36165); Lysophosphatidic acid:oleoyl-CoA acyltransferase 1 (LOA1, Q06508); Lipase 5 (TGL5, Q12043); CDP-diacylglycerol--glycerol-3-phosphate 3-phosphatidyltransferase (PGS1, P25578); Phosphatidate cytidylyltransferase, mitochondrial (TAM41, P53230); Phosphatidylglycerophosphatase GEP4, mitochondrial (GEP4, P38812); Protein UPS1, mitochondrial (UPS1, Q05776); Mitochondrial distribution and morphology protein 34 (MDM34, P53083); Phosphatidate cytidylyltransferase (CDS1, P38221); Mitochondrial distribution and morphology protein 35 (MDM35, O60200); Maintenance of mitochondrial morphology protein 1 (MMM1, P41800); Mitochondrial distribution and morphology protein 10 (MDM10, P18409); Mitochondrial distribution and morphology protein 12 (MDM12, Q92328); Cardiolipin synthase (CMP-forming) (CRD1, Q07560); lipase Cldp1 (CENPK1137D_3078, N1P9W4); transacylase Taz1p (CENPK1137D_1833, N1NWI7)

Metabolites:
(2E)-Hexadecenoyl-CoA; 1-MLCL(0:0/16:0/16:0/16:0); 1-palmitoylglycerol 3-phosphate; 2-MLCL(16:0/16:0/16:0/0:0); CDP-DG(10:0/14:1(11Z)); CDP-DG(16:0/20:1(11Z)); CL(10:0/14:1(11Z)/16:0/20:1(11Z)); Coenzyme A; Cytidine monophosphate; Cytidine triphosphate; Glycerol 3-phosphate; Glycerone phosphate; Hydrogen Ion; NADP; NADPH; PA(10:0/14:1(11Z)); PG(16:0/16:0); PGP(16:0/16:0); Palmityl-CoA; Phosphate; Pyrophosphate; Water

Description:
The biosynthesis of cardiolipin (CL) begins in the endoplasmic reticulum. Glycerone phosphate interacts with an NADPH resulting in the release of NADP and glycerol 3-phosphate. Glycerol 3-phosphate reacts with glycerol-3-phosphate O-acyltransferase resulting in the release of 1-acyl-sn-glycerol 3-phosphate (lysophosphatidic acid or LysoPA). The resulting compound reacts with an acyl-CoA via lysophosphatidate acyltransferase, resulting in the release of a phosphatidic acid (PA or 1,2-diacyl-sn-glycerol 3-phosphate). Phosphatidic acid is transported to the mitochondrial outer membrane. Once in, it gets transported into the mitochondrial inner membrane. The phosphatidic acid reacts with cytidine triphosphate through a phosphatidate cytidyltransferase resulting in the release of a CDP-diacylglycerol (CDP-DG). The resulting compound reacts with a glycerol 3-phosphate through a CDP-diacylglycerol-glycerol-3-phosphate 3-phosphatidyltransferase resulting in the release of cytidine monophosphate and phosphatidylglycerophosphate (PGP). PGP reacts with phosphatidylglycerophosphatase GEP4 resulting in the release of phosphatidylglycerol (PG). PG reacts with a CDP-DG through a cardiolipin synthase resulting in the release of CL and cytidine monophosphate. Cardiolipin remodelling begins with the removal of an acyl chain to form 1-monolysocardiolipin (1-MLCL) via the lipase Cld1p. This is followed by the enzyme Taz1p transferring an acyl chain from a phospholipid (e.g. phosphatidylcholine) to reform cardiolipin.

References:
PMID 8196651, PMID 7961476, PMID 15210723, PMID 7476212, PMID 8789261, PMID 9169874, PMID 11544256, PMID 8196765, PMID 24374639, PMID 7608137, PMID 1332308, PMID 8972579, PMID 8203164